Pantoea_sp_3_5_1 (RamanLab/Metabolic-Modelling-of-the-ISS-Microbiome): Propanoate metabolism
Organism: Pantoea sp. 3.5.1
4 reactions and 4 genes.
The model file names no subsystems; reactions are grouped by the subsystem or pathway that their identifiers have in BiGG, VMH, KEGG or MetaCyc, so a group may be only a fragment of its pathway.

- CoA + 2-Oxobutyrate <-> Formate + Propionyl-CoA in the cytosol. propanoyl-CoA:formate C-propanoyltransferase (EC 2.3.1.-, 2.3.1.54), encoded by EP46_07865. Rhea 28057, 28055; KEGG R06987; MetaNetX MNXR102135.
- Phosphate + Propionyl-CoA <-> CoA + Propionyl phosphate in the cytosol. propanoyl-CoA:phosphate propanoyltransferase (EC 2.3.1.8, 2.3.1.-, 2.3.1.222), encoded by EP46_01570. Rhea 28047, 28049; KEGG R00921; MetaNetX MNXR102416.
- ATP + Propionate <-> ADP + Propionyl phosphate in the cytosol. ATP:propanoate phosphotransferase (EC 2.7.2.15, 2.7.2.1), encoded by EP46_01575. Rhea 23151; KEGG R01353; MetaNetX MNXR106946.
- Glycerone-phosphate -> Phosphate + 2-Oxopropanal in the cytosol. glycerone-phosphate phosphate-lyase (methylglyoxal-forming) (EC 4.2.3.3), encoded by EP46_07605. Rhea 17940, 17938; KEGG R01016; MetaNetX MNXR101551.

Genes: EP46_07865, EP46_07605, EP46_01570, EP46_01575